PHAs Metabolism in Cellulosimicrobium cellulans PSBB019
Subsystem of EMBL GEMs Cellulosimicrobium cellulans PSBB019, a genome-scale metabolic model of Cellulosimicrobium cellulans PSBB019. It holds 6 reactions and 1 gene.
The model file names no subsystems; reactions are grouped by the subsystem or pathway that their identifiers have in BiGG, VMH, KEGG or MetaCyc, so a group may be only a fragment of its pathway.

reaction | equation | compartment | EC | gene rule | PMID
3HAACOAT120: 3 Hydroxyacyl ACPCoA Transacylase | (R)-3-Hydroxydodecanoyl-[acyl-carrier protein] + CoA <=> Acyl carrier protein + (R)-3-Hydroxydodecanoyl-CoA | cytosol | - | - | -
3HAACOAT140: 3 Hydroxyacyl ACPCoA Transacylase | (R)-3-Hydroxytetradecanoyl-[acyl-carrier protein] + CoA <=> Acyl carrier protein + (R)-3-hydroxytetradecanoyl-coa | cytosol | - | - | -
3HAACOAT80: 3 Hydroxyacyl ACPCoA Transacylase | (R)-3-Hydroxyoctanoyl-[acyl-carrier protein] + CoA <=> Acyl carrier protein + (R)-Hydroxyoctanoyl-CoA | cytosol | - | - | -
RHACOAR80: 3R  3 Hydroxyacyl CoANADP oxidoreductase | 3-Oxooctanoyl-CoA + H+ + NADPH <=> NADP+ + (R)-Hydroxyoctanoyl-CoA | cytosol | 1.1.1.36 | WP_087470952.1 | -
RHACOAR140: 3R  3 Hydroxyacyl CoANADP oxidoreductase | 3-Oxotetradecanoyl-CoA + H+ + NADPH <=> NADP+ + (R)-3-hydroxytetradecanoyl-coa | cytosol | 1.1.1.36 | WP_087470952.1 | -
RHACOAR120: R  Hydroxyacyl CoANADP oxidoreductase | 3-Oxododecanoyl-CoA + H+ + NADPH <=> NADP+ + (R)-3-Hydroxydodecanoyl-CoA | cytosol | - | WP_087470952.1 | -